Organism: Bos taurus
Category: Metabolite Pathway / Metabolic

Summary
A triglyceride (TG, triacylglycerol, TAG, or triacylglyceride) is an ester derived from glycerol and three fatty acids. Triglycerides are the main constituents of body fat in humans and other animals, as well as vegetable fat. They are also present in the blood to enable the bidirectional transference of adipose fat and blood glucose from the liver, and are a major component of human skin oils (Wikipedia). De novo biosynthesis of triglycerides is also known as the phosphatidic acid pathway, and it is mainly associated with the liver and adipose tissue. All membrane-localized enzymes are coloured dark green in the image. First, dihydroxyacetone phosphate (or glycerone phosphate) from glycolysis is used by the cytosolic enzyme glycerol-3-phosphate dehydrogenase [NAD(+)] to synthesize sn-glycerol 3-phosphate. Second, the mitochondrial outer membrane enzyme glycerol-3-phosphate acyltransferase esterifies an acyl-group to the sn-1 position of sn-glycerol 3-phosphate to form 1-acyl-sn-glycerol 3-phosphate (lysophosphatidic acid or LPA). The next three steps are localized to the endoplasmic reticulum membrane. The enzyme 1-acyl-sn-glycerol-3-phosphate acyltransferase converts LPA into phosphatidic acid (1,2-diacyl-sn-glycerol 3-phosphate) by esterifying an acyl-group to the sn-2 position of the glycerol backbone. Next, magnesium-dependent phosphatidate phosphatase catalyzes the conversion of phosphatidic acid into diacylglycerol. Last, the enzyme diacylglycerol O-acyltransferase synthesizes triacylglycerol from diacylglycerol and a fatty acyl-CoA.

Reactions
1. NADH + Dihydroxyacetone phosphate + Hydrogen Ion => NAD + Glycerol 3-phosphate; enzyme: Glycerol-3-phosphate dehydrogenase [NAD(+)], cytoplasmic (GPD1)
2. Glycerol 3-phosphate + cis-Vaccenoyl-CoA => Coenzyme A + LPA(18:1(11Z)/0:0); enzyme: Dihydroxyacetone phosphate acyltransferase (GNPAT)
3. Transport: LPA(18:1(11Z)/0:0) [Mitochondrial Outer Membrane] => LPA(18:1(11Z)/0:0) [Endoplasmic Reticulum Membrane]
4. Meadoyl-CoA + LPA(18:1(11Z)/0:0) => Coenzyme A + PA(18:1(11Z)/20:3(5Z,8Z,11Z)); enzyme: 1-acyl-sn-glycerol-3-phosphate acyltransferase alpha (AGPAT1)
5. Water + PA(18:1(11Z)/20:3(5Z,8Z,11Z)) => DG(18:1(11Z)/20:3(5Z,8Z,11Z)/0:0) + Phosphate; enzyme: Lipin 1 (LPIN1)
6. Docosanoyl-CoA + DG(18:1(11Z)/20:3(5Z,8Z,11Z)/0:0) => Coenzyme A + TG(18:1(11Z)/20:3(5Z,8Z,11Z)/22:0); enzyme: Diacylglycerol O-acyltransferase 1 (DGAT1)

Linked pathways
Glycolysis via Dihydroxyacetone phosphate

Proteins
Glycerol-3-phosphate dehydrogenase [NAD(+)], cytoplasmic (GPD1, Q5EA88); Dihydroxyacetone phosphate acyltransferase (GNPAT, A4IF87); Lipin 1 (LPIN1, E1BPE8); Diacylglycerol O-acyltransferase 1 (DGAT1, Q8MK44); 1-acyl-sn-glycerol-3-phosphate acyltransferase alpha (AGPAT1, Q95JH2)

Metabolites
Coenzyme A; DG(18:1(11Z)/20:3(5Z,8Z,11Z)/0:0); Dihydroxyacetone phosphate; Docosanoyl-CoA; Glycerol 3-phosphate; Hydrogen Ion; LPA(18:1(11Z)/0:0); Meadoyl-CoA; NAD; NADH; PA(18:1(11Z)/20:3(5Z,8Z,11Z)); Phosphate; TG(18:1(11Z)/20:3(5Z,8Z,11Z)/22:0); Water; cis-Vaccenoyl-CoA

References
PMID 8944226, PMID 16305752, PMID 11860120, PMID 19393038, PMID 11827942, PMID 12077321

Pathway: De Novo Triacylglycerol Biosynthesis TG(18:1(11Z)/20:3(5Z,8Z,11Z)/22:0) (SMP0075026, PW076042)